Cardiolipin Biosynthesis CL(i-12:0/i-21:0/i-20:0/a-21:0) (SMP0054226, PW055134)

Organism: Homo sapiens
Category: Disease

Summary
Cardiolipin (CL) is an important component of the inner mitochondrial membrane where it constitutes about 20% of the total lipid composition. It is essential for the optimal function of numerous enzymes that are involved in mitochondrial energy metabolism. (Wikipedia) Cardiolipin biosynthesis occurs mainly in the mitochondria, but there also exists an alternative synthesis route for CDP-diacylglycerol that takes place in the endoplasmic reticulum. This second route may supplement this pathway. All membrane-localized enzymes are coloured dark green in the image. First, dihydroxyacetone phosphate (or glycerone phosphate) from glycolysis is used by the cytosolic enzyme glycerol-3-phosphate dehydrogenase [NAD(+)] to synthesize sn-glycerol 3-phosphate. Second, the mitochondrial outer membrane enzyme glycerol-3-phosphate acyltransferase esterifies an acyl-group to the sn-1 position of sn-glycerol 3-phosphate to form 1-acyl-sn-glycerol 3-phosphate (lysophosphatidic acid or LPA). Third, the enzyme 1-acyl-sn-glycerol-3-phosphate acyltransferase converts LPA into phosphatidic acid (PA or 1,2-diacyl-sn-glycerol 3-phosphate) by esterifying an acyl-group to the sn-2 position of the glycerol backbone. PA is then transferred to the inner mitochondrial membrane to continue cardiolipin synthesis. Fourth, magnesium-dependent phosphatidate cytidylyltransferase catalyzes the conversion of PA into CDP-diacylglycerol. Fifth, CDP-diacylglycerol--glycerol-3-phosphate 3-phosphatidyltransferase synthesizes phosphatidylglycerophosphate (PGP). Sixth, phosphatidylglycerophosphatase and protein-tyrosine phosphatase dephosphorylates PGP to form phosphatidylglycerol (PG). Last, cardiolipin synthase catalyzes the synthesis of cardiolipin by transferring a phosphatidyl group from a second CDP-diacylglycerol to PG. It requires a divalent metal cation cofactor. Newly synthesized cardiolipins undergo remodeling, a process carried out by the enzyme tafazzin. A mutated tafazzin gene disrupts this post-synthetic remodeling and causes Barth syndrome (BTHS), an X-linked human disease (PMID: 16973164). BTHS patients seem to lack acyl specificity and consequently, many potential cardiolipin species can exist (PMID: 16226238).

Steps
1. NADH + Dihydroxyacetone phosphate + Hydrogen Ion => NAD + Glycerol 3-phosphate; catalysed by Glycerol-3-phosphate dehydrogenase [NAD(+)], cytoplasmic (GPD1)
2. Isododecanoyl-CoA + Glycerol 3-phosphate => Coenzyme A + LPA(i-12:0/0:0); catalysed by Glycerol-3-phosphate acyltransferase 1, mitochondrial (GPAM)
3. LPA(i-12:0/0:0) + Isoheneicosanoyl-CoA => Coenzyme A + PA(i-12:0/i-21:0); catalysed by 1-acyl-sn-glycerol-3-phosphate acyltransferase epsilon (AGPAT5)
4. Cytidine triphosphate + PA(i-12:0/i-21:0) => CDP-DG(i-12:0/i-21:0) + Pyrophosphate; catalysed by Phosphatidate cytidylyltransferase 2 (CDS2); EC 2.7.7.41
5. CDP-DG(i-12:0/i-21:0) + Glycerol 3-phosphate => Cytidine monophosphate + PGP(i-12:0/i-21:0); catalysed by CDP-diacylglycerol--glycerol-3-phosphate 3-phosphatidyltransferase, mitochondrial (PGS1); EC 2.7.8.5
6. Water + PGP(i-12:0/i-21:0) => Phosphate + PG(i-12:0/i-21:0); catalysed by Phosphatidylglycerophosphatase and protein-tyrosine phosphatase 1 (PTPMT1)
7. CDP-DG(i-20:0/a-21:0) + PG(i-12:0/i-21:0) => Cytidine monophosphate + CL(i-12:0/i-21:0/i-20:0/a-21:0); catalysed by Cardiolipin synthase (CRLS1)

Linked pathways
Glycolysis via Dihydroxyacetone phosphate

Proteins
Phosphatidate cytidylyltransferase 2 (CDS2, O95674); Cardiolipin synthase (CRLS1, Q9UJA2); CDP-diacylglycerol--glycerol-3-phosphate 3-phosphatidyltransferase, mitochondrial (PGS1, Q32NB8); Glycerol-3-phosphate acyltransferase 1, mitochondrial (GPAM, Q9HCL2); Glycerol-3-phosphate dehydrogenase [NAD(+)], cytoplasmic (GPD1, P21695); Phosphatidylglycerophosphatase and protein-tyrosine phosphatase 1 (PTPMT1, Q8WUK0); 1-acyl-sn-glycerol-3-phosphate acyltransferase epsilon (AGPAT5, Q9NUQ2)

Metabolites
CDP-DG(i-12:0/i-21:0); CDP-DG(i-20:0/a-21:0); CL(i-12:0/i-21:0/i-20:0/a-21:0); Coenzyme A; Cytidine monophosphate; Cytidine triphosphate; Dihydroxyacetone phosphate; Glycerol 3-phosphate; Hydrogen Ion; Isododecanoyl-CoA; Isoheneicosanoyl-CoA; LPA(i-12:0/0:0); NAD; NADH; PA(i-12:0/i-21:0); PG(i-12:0/i-21:0); PGP(i-12:0/i-21:0); Phosphate; Pyrophosphate; Water

References
PMID 16678169, PMID 21173190, PMID 22409430, PMID 18238778, PMID 16460752, PMID 24549054, PMID 7772607, PMID 14702039, PMID 17974005